One subsystem of Path2Models BMID000000141192, a genome-scale metabolic model of Lactobacillus casei (strain Zhang): 2 reactions and 2 genes.
The model assigns no subsystems; reactions are grouped by the KEGG pathway of their KEGG reaction, so a group may be only a fragment of its pathway. Arrows are two-way because the pipeline did not curate directions.

1. butanoyl-CoA:acetyl-CoA C-butanoyltransferase, EC 2.3.1.155, 2.3.1.16, 2.3.1.9
   CoA + 3-oxohexanoyl-CoA ⇌ acetyl-CoA(4-) + butanoyl-CoA  (intracellular)
   Genes: LCAZH_1778
   KEGG R01177

2. Palmitoyl-CoA hydrolase, EC 3.1.2.2, 3.1.2.22
   H2O + palmitoyl-CoA ⇌ H(+) + palmitate + CoA  (intracellular)
   Genes: LCAZH_1030
   KEGG R01274

Genes: LCAZH_1778, LCAZH_1030

Subsystem: Fatty acid elongation